Metabolic pathways - Papilio xuthus (Asian swallowtail) (part 3 of 10)
KEGG pathway pxu01100
Organism: Papilio xuthus (Asian swallowtail) (Eukaryotes > Animals > Insects > Lepidoptera)
The steps and any description are KEGG's general ones. This genome's genes are matched to them by orthology.

## Purine degradation, xanthine => urea (module M00546, complete in this genome)
(3) 5-Hydroxyisourate <=> 5-Hydroxy-2-oxo-4-ureido-2,5-dihydro-1H-imidazole-5-carboxylate. 5-Hydroxyisourate + H2O <=> 5-Hydroxy-2-oxo-4-ureido-2,5-dihydro-1H-imidazole-5-carboxylate (R06601, EC 3.5.2.17). Catalysed by 5-hydroxyisourate hydrolase: 106118684.
(4) 5-Hydroxy-2-oxo-4-ureido-2,5-dihydro-1H-imidazole-5-carboxylate <=> (S)-Allantoin. 5-Hydroxy-2-oxo-4-ureido-2,5-dihydro-1H-imidazole-5-carboxylate <=> (S)-Allantoin + CO2 (R06604, EC 4.1.1.97). Catalysed by 2-oxo-4-hydroxy-4-carboxy-5-ureidoimidazoline decarboxylase: 106123594.
(5) (S)-Allantoin <=> Allantoate. (S)-Allantoin + H2O <=> Allantoate (R02425, EC 3.5.2.5). Catalysed by allantoinase: 106128487, 106128553.
(6) Allantoate <=> Urea. Allantoate + H2O <=> (S)-Ureidoglycolate + Urea (R02422, EC 3.5.3.4). Catalysed by allantoicase: 106119985.

## Juvenile hormone biosynthesis, insects, farnesyl-PP => juvenile hormone III (module M01047, complete in this genome)
(1) trans,trans-Farnesyl diphosphate <=> (2E,6E)-Farnesol. trans,trans-Farnesyl diphosphate + 2 H2O <=> (2E,6E)-Farnesol + 2 Orthophosphate (R08144, EC 3.1.3.-). Catalysed by farnesyl diphosphate phosphatase: 106121911.
(2) (2E,6E)-Farnesol <=> 2-trans,6-trans-Farnesal. (2E,6E)-Farnesol + NADP+ <=> 2-trans,6-trans-Farnesal + NADPH + H+ (R03264, EC 1.1.1.216). Catalysed by NADP+-dependent farnesol dehydrogenase: 106117729.
(3) 2-trans,6-trans-Farnesal <=> Farnesoic acid. 2-trans,6-trans-Farnesal + NAD+ + H2O <=> Farnesoic acid + NADH + H+ (R08146, EC 1.2.1.3). Catalysed by aldehyde dehydrogenase (NAD+): 106114189, 106115672, 106115993, 106115999, Aldh (106119464), 106125995, 106126004.
(4) Farnesoic acid <=> Methyl farnesoate. Farnesoic acid + S-Adenosyl-L-methionine <=> Methyl farnesoate + S-Adenosyl-L-homocysteine (R08147, EC 2.1.1.325). Catalysed by juvenile hormone-III synthase: 106127862.
(5) Methyl farnesoate <=> Juvenile hormone III. Methyl farnesoate + [Reduced NADPH---hemoprotein reductase] + Oxygen <=> Juvenile hormone III + [Oxidized NADPH---hemoprotein reductase] + H2O (R08148, EC 1.14.14.127). Catalysed by methyl farnesoate epoxidase / farnesoate epoxidase: P450 (106121159).
(6) From the product of step 3: Farnesoic acid <=> Juvenile hormone III acid. Farnesoic acid + [Reduced NADPH---hemoprotein reductase] + Oxygen <=> Juvenile hormone III acid + [Oxidized NADPH---hemoprotein reductase] + H2O (R10925, EC 1.14.14.128). Catalysed by methyl farnesoate epoxidase / farnesoate epoxidase: P450.
(7) Juvenile hormone III acid <=> Juvenile hormone III. Juvenile hormone III acid + S-Adenosyl-L-methionine <=> Juvenile hormone III + S-Adenosyl-L-homocysteine (R08151, EC 2.1.1.325). Catalysed by juvenile hormone-III synthase: 106127862.

## Pyrimidine degradation, uracil => beta-alanine, thymine => 3-aminoisobutanoate (module M00046, complete in this genome)
(1) Uracil <=> 5,6-Dihydrouracil. 5,6-Dihydrouracil + NADP+ <=> Uracil + NADPH + H+ (R00978, EC 1.3.1.2). Catalysed by dihydropyrimidine dehydrogenase (NADP+): su(r) (106119011).
(2) 5,6-Dihydrouracil <=> 3-Ureidopropionate. 5,6-Dihydrouracil + H2O <=> 3-Ureidopropionate (R02269, EC 3.5.2.2). Catalysed by dihydropyrimidinase: CRMP (106123171).
(3) 3-Ureidopropionate <=> beta-Alanine. 3-Ureidopropionate + H2O <=> beta-Alanine + CO2 + Ammonia (R00905, EC 3.5.1.6). Catalysed by beta-ureidopropionase: 106119411.
(4) New starting compound: Thymine <=> (R)-5,6-Dihydrothymine. (R)-5,6-Dihydrothymine + NADP+ <=> Thymine + NADPH + H+ (R01415, EC 1.3.1.2). Catalysed by dihydropyrimidine dehydrogenase (NADP+): su(r).
(5) (R)-5,6-Dihydrothymine <=> (R)-3-Ureidoisobutyrate. (R)-5,6-Dihydrothymine + H2O <=> (R)-3-Ureidoisobutyrate (R03055, EC 3.5.2.2). Catalysed by dihydropyrimidinase: CRMP.
(6) (R)-3-Ureidoisobutyrate <=> (R)-3-Amino-2-methylpropanoate. (R)-3-Ureidoisobutyrate + H2O <=> (R)-3-Amino-2-methylpropanoate + CO2 + Ammonia (R04666, EC 3.5.1.6). Catalysed by beta-ureidopropionase: 106119411.

## Tetrahydrobiopterin biosynthesis, GTP => BH4 (module M00842, complete in this genome)
(1) GTP <=> Formamidopyrimidine nucleoside triphosphate. GTP + H2O <=> Formamidopyrimidine nucleoside triphosphate (R00428, EC 3.5.4.16). Catalysed by GTP cyclohydrolase IA: Pu (106125830).
(2) Formamidopyrimidine nucleoside triphosphate <=> 2,5-Diaminopyrimidine nucleoside triphosphate. Formamidopyrimidine nucleoside triphosphate + H2O <=> 2,5-Diaminopyrimidine nucleoside triphosphate + Formate (R05046, EC 3.5.4.16). Catalysed by GTP cyclohydrolase IA: Pu.
(3) 2,5-Diaminopyrimidine nucleoside triphosphate <=> 2,5-Diamino-6-(5'-triphosphoryl-3',4'-trihydroxy-2'-oxopentyl)-amino-4-oxopyrimidine (R05048, EC 3.5.4.16). Catalysed by GTP cyclohydrolase IA: Pu.
(4) 2,5-Diamino-6-(5'-triphosphoryl-3',4'-trihydroxy-2'-oxopentyl)-amino-4-oxopyrimidine <=> 7,8-Dihydroneopterin 3'-triphosphate. 7,8-Dihydroneopterin 3'-triphosphate + H2O <=> 2,5-Diamino-6-(5'-triphosphoryl-3',4'-trihydroxy-2'-oxopentyl)-amino-4-oxopyrimidine (R04639, EC 3.5.4.16). Catalysed by GTP cyclohydrolase IA: Pu.
(5) 7,8-Dihydroneopterin 3'-triphosphate <=> 6-Pyruvoyltetrahydropterin. 7,8-Dihydroneopterin 3'-triphosphate <=> 6-Pyruvoyltetrahydropterin + Triphosphate (R04286, EC 4.2.3.12). Catalysed by 6-pyruvoyltetrahydropterin/6-carboxytetrahydropterin synthase: purple (106124504).
(6) 6-Pyruvoyltetrahydropterin <=> Tetrahydrobiopterin. Tetrahydrobiopterin + 2 NADP+ <=> 6-Pyruvoyltetrahydropterin + 2 NADPH + 2 H+ (R08208, EC 1.1.1.153). Catalysed by sepiapterin reductase: Sptr (106126821).

## Pyrimidine deoxyribonucleotide biosynthesis, UDP => dTTP (module M00938, complete in this genome)
(1) UDP <=> dUDP. Reaction R02018 (RnrL, RnrS), as in step 7 of module M00053.
(2) dUDP <=> dUTP. Reaction R02331 (awd, nmdyn-D7, 106124685, 106125622, 106128335), as in step 8 of module M00053.
(3) dUTP <=> dUMP. dUTP + H2O <=> dUMP + Diphosphate (R02100, EC 3.6.1.23). Catalysed by dUTP diphosphatase: dUTPase (106116863).
(4) dUMP <=> dTMP. dUMP + 5,10-Methylenetetrahydrofolate <=> Dihydrofolate + dTMP (R02101, EC 2.1.1.45). Catalysed by thymidylate synthase: Tyms (106123309).
(5) dTMP <=> dTDP. ATP + dTMP <=> ADP + dTDP (R02094, EC 2.7.4.9). Catalysed by dTMP kinase: 106119031.
(6) dTDP <=> dTTP. ATP + dTDP <=> ADP + dTTP (R02093, EC 2.7.4.6). Catalysed by nucleoside-diphosphate kinase: awd, nmdyn-D7, 106124685, 106125622; adenylate/nucleoside-diphosphate kinase: 106128335.

## Guanine ribonucleotide biosynthesis, IMP => GDP,GTP (module M00050, complete in this genome)
(1) IMP <=> Xanthosine 5'-phosphate. IMP + NAD+ + H2O <=> Xanthosine 5'-phosphate + NADH + H+ (R01130, EC 1.1.1.205). Catalysed by IMP dehydrogenase: ras (106123538).
(2) Xanthosine 5'-phosphate <=> GMP. ATP + Xanthosine 5'-phosphate + Ammonia <=> AMP + Diphosphate + GMP (R01230, EC 6.3.5.2). Catalysed by GMP synthase (glutamine-hydrolysing): bur (106126711). Alternatively: ATP + Xanthosine 5'-phosphate + L-Glutamine + H2O <=> AMP + Diphosphate + GMP + L-Glutamate (R01231, EC 6.3.5.2). Catalysed by GMP synthase (glutamine-hydrolysing): bur.
(3) GMP <=> GDP. ATP + GMP <=> ADP + GDP (R00332, EC 2.7.4.8). Catalysed by guanylate kinase: 106124624.
(4) GDP <=> GTP. ATP + GDP <=> ADP + GTP (R00330, EC 2.7.4.6). Catalysed by nucleoside-diphosphate kinase: awd, nmdyn-D7, 106124685, 106125622; adenylate/nucleoside-diphosphate kinase: 106128335.

## Pyrimidine ribonucleotide biosynthesis, UMP => UDP/UTP,CDP/CTP (module M00052, complete in this genome)
(1) UMP <=> UDP. ATP + UMP <=> ADP + UDP (R00158, EC 2.7.4.14). Catalysed by UMP-CMP kinase: Dak1 (106114060).
(2) UDP <=> UTP. ATP + UDP <=> ADP + UTP (R00156, EC 2.7.4.6). Catalysed by nucleoside-diphosphate kinase: awd, nmdyn-D7, 106124685, 106125622; adenylate/nucleoside-diphosphate kinase: 106128335.
(3) UTP <=> CTP. ATP + UTP + Ammonia <=> ADP + Orthophosphate + CTP (R00571, EC 6.3.4.2). Catalysed by CTP synthase: Ctps (106121243). Alternatively: ATP + UTP + L-Glutamine + H2O <=> ADP + Orthophosphate + CTP + L-Glutamate (R00573, EC 6.3.4.2). Catalysed by CTP synthase: Ctps.
(4) CTP <=> CDP. ATP + CDP <=> ADP + CTP (R00570, EC 2.7.4.6). Catalysed by nucleoside-diphosphate kinase: awd, nmdyn-D7, 106124685, 106125622; adenylate/nucleoside-diphosphate kinase: 106128335.

## C1-unit interconversion, eukaryotes (module M00141, complete in this genome)
(1) Tetrahydrofolate <=> 5,10-Methylenetetrahydrofolate. 5,10-Methylenetetrahydrofolate + Glycine + H2O <=> Tetrahydrofolate + L-Serine (R00945, EC 2.1.2.1). Catalysed by glycine hydroxymethyltransferase: Shmt (106118946).
(2) 5,10-Methylenetetrahydrofolate <=> 5,10-Methenyltetrahydrofolate. 5,10-Methylenetetrahydrofolate + NADP+ <=> 5,10-Methenyltetrahydrofolate + NADPH (R01220, EC 1.5.1.5). Catalysed by methylenetetrahydrofolate dehydrogenase (NADP+) / methenyltetrahydrofolate cyclohydrolase / formyltetrahydrofolate synthetase: pug (106120123). Alternatively: 5,10-Methylenetetrahydrofolate + NAD+ <=> 5,10-Methenyltetrahydrofolate + NADH (R01218, EC 1.5.1.15). Catalysed by methylenetetrahydrofolate dehydrogenase(NAD+) / 5,10-methenyltetrahydrofolate cyclohydrolase: Nmdmc (106119313).
(3) 5,10-Methenyltetrahydrofolate <=> 10-Formyltetrahydrofolate. 5,10-Methenyltetrahydrofolate + H2O <=> 10-Formyltetrahydrofolate + H+ (R01655, EC 3.5.4.9). Catalysed by methylenetetrahydrofolate dehydrogenase (NADP+) / methenyltetrahydrofolate cyclohydrolase / formyltetrahydrofolate synthetase: pug; methylenetetrahydrofolate dehydrogenase(NAD+) / 5,10-methenyltetrahydrofolate cyclohydrolase: Nmdmc.
(4) 10-Formyltetrahydrofolate <=> Tetrahydrofolate. Tetrahydrofolate + Formate + ATP <=> ADP + Orthophosphate + 10-Formyltetrahydrofolate (R00943, EC 6.3.4.3). Catalysed by methylenetetrahydrofolate dehydrogenase (NADP+) / methenyltetrahydrofolate cyclohydrolase / formyltetrahydrofolate synthetase: pug.

## Tyrosine degradation, tyrosine => homogentisate (module M00044, complete in this genome)
(1) L-Tyrosine <=> 3-(4-Hydroxyphenyl)pyruvate. L-Tyrosine + 2-Oxoglutarate <=> 3-(4-Hydroxyphenyl)pyruvate + L-Glutamate (R00734, EC 2.6.1.1, 2.6.1.5). Catalysed by tyrosine aminotransferase: Tat (106118312); aspartate aminotransferase, cytoplasmic: Got1 (106114687); aspartate aminotransferase, mitochondrial: Got2 (106118305).
(2) 3-(4-Hydroxyphenyl)pyruvate <=> Homogentisate. 3-(4-Hydroxyphenyl)pyruvate + Oxygen <=> Homogentisate + CO2 (R02521, EC 1.13.11.27). Catalysed by 4-hydroxyphenylpyruvate dioxygenase: 106115435, 106115524.
(3) Homogentisate <=> 4-Maleylacetoacetate. Homogentisate + Oxygen <=> 4-Maleylacetoacetate (R02519, EC 1.13.11.5). Catalysed by homogentisate 1,2-dioxygenase: hgo (106126555).
(4) 4-Maleylacetoacetate <=> 4-Fumarylacetoacetate (R03181, EC 5.2.1.2). Catalysed by maleylacetoacetate isomerase: GSTz2 (106117468), GSTz1 (106120376).
(5) 4-Fumarylacetoacetate <=> Acetoacetate + Fumarate. Acetoacetate + Fumarate <=> 4-Fumarylacetoacetate + H2O (R01364, EC 3.7.1.2). Catalysed by fumarylacetoacetase: Faa (106126878).

## Coenzyme A biosynthesis, pantothenate => CoA (module M00120, complete in this genome)
(1) Pantothenate <=> D-4'-Phosphopantothenate. ATP + Pantothenate <=> ADP + D-4'-Phosphopantothenate (R03018, EC 2.7.1.33). Catalysed by type II pantothenate kinase: 106117380, fbl (106122846).
(2) D-4'-Phosphopantothenate <=> (R)-4'-Phosphopantothenoyl-L-cysteine. ATP + D-4'-Phosphopantothenate + L-Cysteine <=> AMP + Diphosphate + (R)-4'-Phosphopantothenoyl-L-cysteine (R04230, EC 6.3.2.51). Catalysed by phosphopantothenate---cysteine ligase (ATP): Ppcs (106117897).
(3) (R)-4'-Phosphopantothenoyl-L-cysteine <=> Pantetheine 4'-phosphate. (R)-4'-Phosphopantothenoyl-L-cysteine <=> Pantetheine 4'-phosphate + CO2 (R03269, EC 4.1.1.36). Catalysed by phosphopantothenoylcysteine decarboxylase: Ppcdc (106119691).
(4) Pantetheine 4'-phosphate <=> Dephospho-CoA. ATP + Pantetheine 4'-phosphate <=> Diphosphate + Dephospho-CoA (R03035, EC 2.7.7.3). Catalysed by phosphopantetheine adenylyltransferase / dephospho-CoA kinase: Ppat-Dpck (106116032).
(5) Dephospho-CoA <=> CoA. ATP + Dephospho-CoA <=> ADP + CoA (R00130, EC 2.7.1.24). Catalysed by phosphopantetheine adenylyltransferase / dephospho-CoA kinase: Ppat-Dpck.

## Sphingosine biosynthesis (module M00099, complete in this genome)
(1) Palmitoyl-CoA <=> 3-Dehydrosphinganine. Palmitoyl-CoA + L-Serine <=> 3-Dehydrosphinganine + CoA + CO2 (R01281, EC 2.3.1.50). Catalysed by serine palmitoyltransferase: Spt-I (106121499), lace (106126841).
(2) 3-Dehydrosphinganine <=> Sphinganine. Sphinganine + NADP+ <=> 3-Dehydrosphinganine + NADPH + H+ (R02978, EC 1.1.1.102). Catalysed by 3-dehydrosphinganine reductase: Kdsr (106121937).
(3) Sphinganine <=> Dihydroceramide. Acyl-CoA + Sphinganine <=> CoA + Dihydroceramide (R06517, EC 2.3.1.291). Catalysed by sphingoid base N-palmitoyltransferase: 106117619, 106118032.
(4) Dihydroceramide <=> N-Acylsphingosine. Dihydroceramide + 2 Ferrocytochrome b5 + Oxygen + 2 H+ <=> N-Acylsphingosine + 2 Ferricytochrome b5 + 2 H2O (R06519, EC 1.14.19.17). Catalysed by sphingolipid 4-desaturase/C4-monooxygenase: ifc (106124790).
(5) N-Acylsphingosine <=> Sphingosine. N-Acylsphingosine + H2O <=> Fatty acid + Sphingosine (R01494, EC 3.5.1.23). Catalysed by alkaline ceramidase: bwa (106124502); neutral ceramidase: CDase (106125825), 106127858.

## N-glycan precursor trimming (module M00073, complete in this genome)
(1) (Glc)3 (GlcNAc)2 (Man)9 (Asn)1 <=> (Glc)2 (GlcNAc)2 (Man)9 (Asn)1. H2O + G00009 <=> beta-D-Glucose + G00171 (R05979, EC 3.2.1.106). Catalysed by mannosyl-oligosaccharide glucosidase: GCS1 (106122821).
(2) (Glc)2 (GlcNAc)2 (Man)9 (Asn)1 <=> (Glc)1 (GlcNAc)2 (Man)9 (Asn)1. H2O + G00171 <=> D-Glucose + G00010 (R05980, EC 3.2.1.207). Catalysed by mannosyl-oligosaccharide alpha-1,3-glucosidase: GCS2alpha (106125787).
(3) (Glc)1 (GlcNAc)2 (Man)9 (Asn)1 <=> (GlcNAc)2 (Man)9 (Asn)1. H2O + G00010 <=> D-Glucose + G00011 (R05981, EC 3.2.1.207). Catalysed by mannosyl-oligosaccharide alpha-1,3-glucosidase: GCS2alpha.
(4) (GlcNAc)2 (Man)9 (Asn)1 <=> (GlcNAc)2 (Man)8 (Asn)1. H2O + G00011 <=> D-Mannose + G10694 (R06722, EC 3.2.1.209). Catalysed by endoplasmic reticulum Man9GlcNAc2 1,2-alpha-mannosidase: alpha-Man-Ib (106126459).
(5) (GlcNAc)2 (Man)8 (Asn)1 <=> (GlcNAc)2 (Man)5 (Asn)1. G10694 + 3 H2O <=> G00012 + 3 D-Mannose (R12479, EC 3.2.1.113). Catalysed by mannosyl-oligosaccharide alpha-1,2-mannosidase: 106115883.

## Molybdenum cofactor biosynthesis, GTP => molybdenum cofactor (module M00880, complete in this genome)
(1) GTP <=> (8S)-3',8-Cyclo-7,8-dihydroguanosine 5'-triphosphate. GTP + S-Adenosyl-L-methionine + Reduced acceptor <=> (8S)-3',8-Cyclo-7,8-dihydroguanosine 5'-triphosphate + 5'-Deoxyadenosine + L-Methionine + Acceptor (R09394, EC 4.1.99.22). Catalysed by GTP 3',8-cyclase / cyclic pyranopterin monophosphate synthase: Mocs1 (106121872).
(2) (8S)-3',8-Cyclo-7,8-dihydroguanosine 5'-triphosphate <=> Precursor Z. (8S)-3',8-Cyclo-7,8-dihydroguanosine 5'-triphosphate + H2O <=> Precursor Z + Diphosphate (R11372, EC 4.6.1.17). Catalysed by GTP 3',8-cyclase / cyclic pyranopterin monophosphate synthase: Mocs1.
(3) Precursor Z <=> Molybdopterin. Precursor Z + 2 Thiocarboxy-[sulfur-carrier protein] <=> Molybdopterin + 2 Sulfur-carrier protein (R09395, EC 2.8.1.12). Catalysed by molybdopterin synthase catalytic subunit: Mocs2B (106120217).
(4) Molybdopterin <=> Adenylated molybdopterin. ATP + Molybdopterin <=> Diphosphate + Adenylated molybdopterin (R09726, EC 2.7.7.75). Catalysed by gephyrin: cin (106117987).
(5) Adenylated molybdopterin <=> Molybdoenzyme molybdenum cofactor. Adenylated molybdopterin + Molybdate <=> Molybdoenzyme molybdenum cofactor + AMP + H2O (R09735, EC 2.10.1.1). Catalysed by gephyrin: cin.

## Guanine ribonucleotide degradation, GMP => Urate (module M00959, complete in this genome)
(1) GMP <=> Guanosine. GMP + H2O <=> Guanosine + Orthophosphate (R01227, EC 3.1.3.5). Catalysed by 5'-nucleotidase: 106116422, Nt5b.
(2) Guanosine <=> Guanine. Guanosine + Orthophosphate <=> Guanine + alpha-D-Ribose 1-phosphate (R02147, EC 2.4.2.1). Catalysed by purine-nucleoside phosphorylase: 106121164.
(3) Guanine <=> Xanthine. Guanine + H2O <=> Xanthine + Ammonia (R01676, EC 3.5.4.3). Catalysed by guanine deaminase: 106116747.
(4) Xanthine <=> Urate. Reaction R02103 (106113607, 106113736, Aox2, 106113820, 106113821, 106113900, 106113906, 106116114, ry, Xdh2), as in step 7 of module M00958. Alternatively: Reaction R02107 (106113607, 106113736, Aox2, 106113820, 106113821, 106113900, 106113906, 106116114, ry, Xdh2), as in step 7 of module M00958.

## Methionine degradation (module M00035, complete in this genome)
(1) L-Methionine <=> S-Adenosyl-L-methionine. Orthophosphate + Diphosphate + S-Adenosyl-L-methionine <=> ATP + L-Methionine + H2O (R00177, EC 2.5.1.6). Catalysed by S-adenosylmethionine synthetase: Sam-S (106115776).
(2) S-Adenosyl-L-methionine <=> S-Adenosyl-L-homocysteine. S-Adenosyl-L-methionine + DNA cytosine <=> S-Adenosyl-L-homocysteine + 5-Methylcytosine in DNA (R04858, EC 2.1.1.37). Catalysed by DNA (cytosine-5)-methyltransferase 1: Dnmt1 (106115460).
(3) S-Adenosyl-L-homocysteine <=> L-Homocysteine. S-Adenosyl-L-homocysteine + H2O <=> Adenosine + L-Homocysteine (R00192, EC 3.13.2.1). Catalysed by adenosylhomocysteinase: Ahcy (106118223), 106124825.
(4) L-Serine + L-Homocysteine <=> L-Cystathionine. L-Serine + L-Homocysteine <=> L-Cystathionine + H2O (R01290, EC 4.2.1.22). Catalysed by cystathionine beta-synthase: 106120207.

## Adenine ribonucleotide biosynthesis, IMP => ADP,ATP (module M00049, complete in this genome)
(1) IMP <=> N6-(1,2-Dicarboxyethyl)-AMP. GTP + IMP + L-Aspartate <=> GDP + Orthophosphate + N6-(1,2-Dicarboxyethyl)-AMP (R01135, EC 6.3.4.4). Catalysed by adenylosuccinate synthase: Adss (106120234).
(2) N6-(1,2-Dicarboxyethyl)-AMP <=> AMP. N6-(1,2-Dicarboxyethyl)-AMP <=> Fumarate + AMP (R01083, EC 4.3.2.2). Catalysed by adenylosuccinate lyase: Adsl.
(3) AMP => ADP. ATP + AMP <=> 2 ADP (R00127, EC 2.7.4.3). Catalysed by adenylate kinase: 106117183, Ak2 (106123960), 106125451, Ak1 (106127776); adenylate kinase: Ak6 (106124243); adenylate/nucleoside-diphosphate kinase: 106128335. Alternatively: Nucleoside triphosphate + AMP <=> NDP + ADP (R00333, EC 2.7.4.10). Catalysed by nucleoside-triphosphate--adenylate kinase: 106117279.
(4) ADP <=> ATP. ATP + NDP <=> ADP + Nucleoside triphosphate (R00331, EC 2.7.4.6). Catalysed by nucleoside-diphosphate kinase: awd, nmdyn-D7, 106124685, 106125622; adenylate/nucleoside-diphosphate kinase: 106128335.

## Inositol phosphate metabolism, PI=> PIP2 => Ins(1,4,5)P3 => Ins(1,3,4,5)P4 (module M00130, complete in this genome)
(1) 1-Phosphatidyl-D-myo-inositol <=> 1-Phosphatidyl-1D-myo-inositol 4-phosphate. ATP + 1-Phosphatidyl-D-myo-inositol <=> ADP + 1-Phosphatidyl-1D-myo-inositol 4-phosphate (R03361, EC 2.7.1.67). Catalysed by phosphatidylinositol 4-kinase A: Pi4KIIIalpha (106117847); phosphatidylinositol 4-kinase type 2: Pi4KIIalpha (106116828); phosphatidylinositol 4-kinase B: fwd (106120626).
(2) 1-Phosphatidyl-1D-myo-inositol 4-phosphate <=> 1-Phosphatidyl-D-myo-inositol 4,5-bisphosphate. ATP + 1-Phosphatidyl-1D-myo-inositol 4-phosphate <=> ADP + 1-Phosphatidyl-D-myo-inositol 4,5-bisphosphate (R03469, EC 2.7.1.68). Catalysed by 1-phosphatidylinositol-4-phosphate 5-kinase: 106124422.
(3) 1-Phosphatidyl-D-myo-inositol 4,5-bisphosphate <=> D-myo-Inositol 1,4,5-trisphosphate. 1-Phosphatidyl-D-myo-inositol 4,5-bisphosphate + H2O <=> D-myo-Inositol 1,4,5-trisphosphate + 1,2-Diacyl-sn-glycerol (R03435, EC 3.1.4.11). Catalysed by phosphatidylinositol phospholipase C, gamma-1: sl (106126231); phosphatidylinositol phospholipase C, beta: norpA (106113847), Plc21C (106127050).
(4) D-myo-Inositol 1,4,5-trisphosphate <=> 1D-myo-Inositol 1,3,4,5-tetrakisphosphate. ATP + D-myo-Inositol 1,4,5-trisphosphate <=> ADP + 1D-myo-Inositol 1,3,4,5-tetrakisphosphate (R03433, EC 2.7.1.127). Catalysed by 1D-myo-inositol-triphosphate 3-kinase: IP3K2 (106113755), IP3K1 (106127007).

## Glycine cleavage system (module M00621, complete in this genome)
(1) Glycine + Lipoylprotein <=> [Protein]-S8-aminomethyldihydrolipoyllysine + CO2 (R03425, EC 1.4.4.2). Catalysed by glycine cleavage system P protein (glycine dehydrogenase): 106125369.
(2) [Protein]-S8-aminomethyldihydrolipoyllysine + Tetrahydrofolate <=> Dihydrolipoylprotein + 5,10-Methylenetetrahydrofolate + Ammonia (R04125, EC 2.1.2.10). Catalysed by glycine cleavage system T protein (aminomethyltransferase): 106116806.
(3) Dihydrolipoylprotein <=> Lipoylprotein. Dihydrolipoylprotein + NAD+ <=> Lipoylprotein + NADH + H+ (R03815, EC 1.8.1.4). Catalysed by dihydrolipoyl dehydrogenase: DLDH.
(4) From the substrate of step 2: Glycine + Tetrahydrofolate <=> Ammonia + 5,10-Methylenetetrahydrofolate. Glycine + Tetrahydrofolate + NAD+ <=> 5,10-Methylenetetrahydrofolate + Ammonia + CO2 + NADH + H+ (R01221, EC 1.4.1.27). Catalysed by glycine cleavage system P protein (glycine dehydrogenase): 106125369; dihydrolipoyl dehydrogenase: DLDH; glycine cleavage system T protein (aminomethyltransferase): 106116806; glycine cleavage system H protein: 106113878, ppl (106121192).

## Galactose degradation, Leloir pathway, galactose => alpha-D-glucose-1P (module M00632, complete in this genome)
(1) D-Galactose <=> alpha-D-Galactose (R10619, EC 5.1.3.3). Catalysed by aldose 1-epimerase: 106113644, 106120753.
(2) alpha-D-Galactose <=> alpha-D-Galactose 1-phosphate. ATP + alpha-D-Galactose <=> ADP + alpha-D-Galactose 1-phosphate (R01092, EC 2.7.1.6). Catalysed by galactokinase: 106119193.
(3) alpha-D-Galactose 1-phosphate + UDP-glucose <=> UDP-alpha-D-galactose + D-Glucose 1-phosphate. UDP-glucose + alpha-D-Galactose 1-phosphate <=> D-Glucose 1-phosphate + UDP-alpha-D-galactose (R00955, EC 2.7.7.12). Catalysed by UDPglucose--hexose-1-phosphate uridylyltransferase: Galt (106114609).
(4) UDP-alpha-D-galactose <=> UDP-glucose. UDP-glucose <=> UDP-alpha-D-galactose (R00291, EC 5.1.3.2). Catalysed by UDP-glucose 4-epimerase: 106114471, Gale (106128793).

## Fatty acid biosynthesis, initiation (module M00082, complete in this genome)
(1) Acetyl-CoA <=> Malonyl-CoA. ATP + Acetyl-CoA + HCO3- <=> ADP + Orthophosphate + Malonyl-CoA (R00742, EC 6.4.1.2). Catalysed by acetyl-CoA carboxylase / biotin carboxylase 1: ACC (106124260).
(2) Malonyl-CoA <=> Malonyl-[acyl-carrier protein]. Malonyl-CoA + Acyl-carrier protein <=> CoA + Malonyl-[acyl-carrier protein] (R01626, EC 2.3.1.39, 2.3.1.85). Catalysed by [acyl-carrier-protein] S-malonyltransferase: beg (106124542); fatty acid synthase, animal type: 106114262, 106114263, FASN3, 106117869, FASN1.
(3) From the substrate of step 1: Acetyl-CoA <=> Acetyl-[acyl-carrier protein]. Acetyl-CoA + Acyl-carrier protein <=> CoA + Acetyl-[acyl-carrier protein] (R01624, EC 2.3.1.85). Catalysed by fatty acid synthase, animal type: 106114262, 106114263, FASN3, 106117869, FASN1.
(4) Acetyl-[acyl-carrier protein] + Malonyl-[acyl-carrier protein] <=> Acetoacetyl-[acp]. Reaction R04355 (106114262, 106114263, FASN3, 106117869, FASN1, 106127112), as in step 1 of module M00083.

## Triacylglycerol biosynthesis (module M00089, complete in this genome)
(1) sn-Glycerol 3-phosphate <=> 1-Acyl-sn-glycerol 3-phosphate. sn-Glycerol 3-phosphate + Acyl-CoA <=> 1-Acyl-sn-glycerol 3-phosphate + CoA (R00851, EC 2.3.1.15). Catalysed by glycerol-3-phosphate O-acyltransferase 1/2: mino (106116339); glycerol-3-phosphate O-acyltransferase 3/4: Gpat4 (106122862).
(2) 1-Acyl-sn-glycerol 3-phosphate <=> Phosphatidate. Phosphatidate + CoA <=> 1-Acyl-sn-glycerol 3-phosphate + Acyl-CoA (R02241, EC 2.3.1.51). Catalysed by lysophosphatidate acyltransferase: 106117021, Agpat1 (106117423), AGPAT3 (106117487); lysocardiolipin and lysophospholipid acyltransferase: 106121959; lysophospholipid acyltransferase 1/2: oys (106118989); lysophosphatidic acid acyltransferase / lysophosphatidylinositol acyltransferase: 106125519.
(3) Phosphatidate <=> 1,2-Diacyl-sn-glycerol. Phosphatidate + H2O <=> 1,2-Diacyl-sn-glycerol + Orthophosphate (R02239, EC 3.1.3.4). Catalysed by phospholipid phosphatase: 106114086, 106114322, 106114323, 106114324, 106114396, 106114522; phosphatidate phosphatase LPIN: Lpin (106124440).
(4) 1,2-Diacyl-sn-glycerol <=> Triacylglycerol. Triacylglycerol + CoA <=> 1,2-Diacyl-sn-glycerol + Acyl-CoA (R02251, EC 2.3.1.20). Catalysed by diacylglycerol O-acyltransferase 1: mdy (106127750).

## UDP-GlcNAc biosynthesis, eukaryotes, Fru-6P => UDP-GlcNAc (module M00892, complete in this genome)
(1) D-Fructose 6-phosphate <=> D-Glucosamine 6-phosphate. L-Glutamine + D-Fructose 6-phosphate <=> L-Glutamate + D-Glucosamine 6-phosphate (R00768, EC 2.6.1.16). Catalysed by glutamine---fructose-6-phosphate transaminase (isomerizing): 106117160.
(2) D-Glucosamine 6-phosphate <=> N-Acetyl-D-glucosamine 6-phosphate. Acetyl-CoA + D-Glucosamine 6-phosphate <=> CoA + N-Acetyl-D-glucosamine 6-phosphate (R02058, EC 2.3.1.4). Catalysed by glucosamine-phosphate N-acetyltransferase: Gnpnat (106120169).
(3) N-Acetyl-D-glucosamine 6-phosphate <=> N-Acetyl-alpha-D-glucosamine 1-phosphate (R08193, EC 5.4.2.3). Catalysed by phosphoacetylglucosamine mutase: nst (106116461).
(4) N-Acetyl-alpha-D-glucosamine 1-phosphate <=> UDP-N-acetyl-alpha-D-glucosamine. UTP + N-Acetyl-alpha-D-glucosamine 1-phosphate <=> Diphosphate + UDP-N-acetyl-alpha-D-glucosamine (R00416, EC 2.7.7.23). Catalysed by UDP-N-acetylglucosamine/UDP-N-acetylgalactosamine diphosphorylase: mmy (106114723).

## Proline metabolism (module M00972, complete in this genome)
(1) L-Ornithine <=> L-Glutamate 5-semialdehyde. L-Ornithine + 2-Oxoglutarate <=> L-Glutamate 5-semialdehyde + L-Glutamate (R00667, EC 2.6.1.13). Catalysed by ornithine--oxo-acid transaminase: Oat (106124680).
(2) L-Glutamate 5-semialdehyde <=> (S)-1-Pyrroline-5-carboxylate. L-Glutamate 5-semialdehyde <=> (S)-1-Pyrroline-5-carboxylate + H2O (R03314). Non-enzymatic.
(3) (S)-1-Pyrroline-5-carboxylate <=> L-Proline. L-Proline + NAD+ <=> (S)-1-Pyrroline-5-carboxylate + NADH + H+ (R01248, EC 1.5.1.2). Catalysed by pyrroline-5-carboxylate reductase: P5cr (106122450), 106123195. Alternatively: L-Proline + NADP+ <=> (S)-1-Pyrroline-5-carboxylate + NADPH + H+ (R01251, EC 1.5.1.2). Catalysed by pyrroline-5-carboxylate reductase: P5cr, 106123195.
(4) L-Proline <=> (S)-1-Pyrroline-5-carboxylate. L-Proline + Quinone <=> (S)-1-Pyrroline-5-carboxylate + Hydroquinone (R01253, EC 1.5.5.2). Catalysed by proline dehydrogenase: slgA (106117837).

## GPI-anchor remodeling (module M00983, complete in this genome)
(1) C22970 <=> C22971. C22970 + H2O <=> C22971 + Hexadecanoic acid (R13398, EC 3.-.-.-). Catalysed by GPI inositol-deacylase: PGAP1 (106118936).
(2) C22971 <=> C22963. C22971 + H2O <=> C22963 + Ethanolamine phosphate (R13399, EC 3.1.-.-). Catalysed by ethanolamine phosphate phosphodiesterase: 106118395, PGAP5 (106124036).
(3) C22963 <=> C22964. C22963 + H2O <=> C22964 + Unsaturated fatty acid (R13394, EC 3.1.1.-). Catalysed by post-GPI attachment to proteins factor 3: PGAP3 (106128263).
(4) C22964 <=> C22965. C22964 + Stearoyl-CoA <=> C22965 + CoA (R13396, EC 2.3.1.-). Catalysed by post-GPI attachment to proteins factor 2: 106123313, 106124297.

## Serine biosynthesis, glycerate-3P => serine (module M00020, complete in this genome)
(1) 3-Phospho-D-glycerate <=> 3-Phosphonooxypyruvate. 3-Phospho-D-glycerate + NAD+ <=> 3-Phosphonooxypyruvate + NADH + H+ (R01513, EC 1.1.1.95). Catalysed by D-3-phosphoglycerate dehydrogenase / 2-oxoglutarate reductase: 106126110, 106126111, 106126112, 106126113, 106126434.
(2) 3-Phosphonooxypyruvate <=> O-Phospho-L-serine. O-Phospho-L-serine + 2-Oxoglutarate <=> 3-Phosphonooxypyruvate + L-Glutamate (R04173, EC 2.6.1.52). Catalysed by phosphoserine aminotransferase: Psat1 (106115984).
(3) O-Phospho-L-serine <=> L-Serine. O-Phospho-L-serine + H2O <=> L-Serine + Orthophosphate (R00582, EC 3.1.3.3). Catalysed by phosphoserine phosphatase: aay (106119689).

## GABA (gamma-Aminobutyrate) shunt (module M00027, complete in this genome)
(1) L-Glutamate <=> 4-Aminobutanoate. L-Glutamate <=> 4-Aminobutanoate + CO2 (R00261, EC 4.1.1.15). Catalysed by glutamate decarboxylase: Gad1 (106124991).
(2) 4-Aminobutanoate <=> Succinate semialdehyde. 4-Aminobutanoate + 2-Oxoglutarate <=> Succinate semialdehyde + L-Glutamate (R01648, EC 2.6.1.19). Catalysed by 4-aminobutyrate aminotransferase / (S)-3-amino-2-methylpropionate transaminase: Gabat (106128442).
(3) Succinate semialdehyde <=> Succinate. Succinate semialdehyde + NAD+ + H2O <=> Succinate + NADH + H+ (R00713, EC 1.2.1.24). Catalysed by succinate-semialdehyde dehydrogenase: Ssadh (106122089).

## C10-C20 isoprenoid biosynthesis, non-plant eukaryotes (module M00367, complete in this genome)
(1) Dimethylallyl diphosphate + Isopentenyl diphosphate <=> Geranyl diphosphate. Dimethylallyl diphosphate + Isopentenyl diphosphate <=> Diphosphate + Geranyl diphosphate (R01658, EC 2.5.1.1). Catalysed by farnesyl diphosphate synthase: 106114121, 106114131, 106114140, 106114145, 106114160, 106114503, 106114504, 106114535, 106119719, 106120947; geranylgeranyl diphosphate synthase, type III: qm (106116008).
(2) Geranyl diphosphate + Isopentenyl diphosphate <=> trans,trans-Farnesyl diphosphate. Geranyl diphosphate + Isopentenyl diphosphate <=> Diphosphate + trans,trans-Farnesyl diphosphate (R02003, EC 2.5.1.10). Catalysed by farnesyl diphosphate synthase: 106114121, 106114131, 106114140, 106114145, 106114160, 106114503, 106114504, 106114535, 106119719, 106120947; geranylgeranyl diphosphate synthase, type III: qm.
(3) trans,trans-Farnesyl diphosphate + Isopentenyl diphosphate <=> Geranylgeranyl diphosphate. trans,trans-Farnesyl diphosphate + Isopentenyl diphosphate <=> Diphosphate + Geranylgeranyl diphosphate (R02061, EC 2.5.1.29). Catalysed by geranylgeranyl diphosphate synthase, type III: qm.

## Glycosaminoglycan biosynthesis, heparan sulfate backbone (module M00059, complete in this genome)
(1) (Gal)2 (GlcA)1 (Xyl)1 (Ser)1 <=> (Gal)2 (GlcA)1 (GlcNAc)1 (Xyl)1 (Ser)1. UDP-N-acetyl-D-glucosamine + G00157 <=> UDP + G00162 (R05930, EC 2.4.1.223). Catalysed by alpha-1,4-N-acetylglucosaminyltransferase EXTL3: botv (106117396).
(2) (Gal)2 (GlcA)1 (GlcNAc)1 (Xyl)1 (Ser)1 <=> (Gal)2 (GlcA)2 (GlcNAc)1 (Xyl)1 (Ser)1. UDP-D-glucuronate + G00162 <=> UDP + G00163 (R05935, EC 2.4.1.225). Catalysed by glucuronyl/N-acetylglucosaminyl transferase EXT1: ttv (106124397); glucuronyl/N-acetylglucosaminyl transferase EXT2: sotv (106121928).
